A KEGG organism pathway
Organism: Ostreococcus tauri (Eukaryotes > Plants > Green algae > Mamiellophyceae)
The steps and any description are KEGG's general ones. This genome's genes are matched to them by orthology.

Reaction sequence 1
1. Nitrate => Nitrite. Nitrite + NAD+ + H2O <=> Nitrate + NADH + H+ (R00794, EC 1.7.1.1, 1.7.1.2). Catalysed by nitrate reductase (NAD(P)H): OT_ostta10g00920. Alternatively: Nitrite + NADP+ + H2O <=> Nitrate + NADPH + H+ (R00796, EC 1.7.1.2, 1.7.1.3). Catalysed by nitrate reductase (NAD(P)H): OT_ostta10g00920.
2. Nitrite => Ammonia. Ammonia + 2 H2O + 6 Oxidized ferredoxin <=> Nitrite + 6 Reduced ferredoxin + 6 H+ (R00790, EC 1.7.7.1). Catalysed by ferredoxin-nitrite reductase: OT_ostta10g00930.

The pathway described above: Nitrogen cycle - Ostreococcus tauri
KEGG pathway ota01310
Class: Pathway map

Modules complete in this genome
- Assimilatory nitrate reduction, nitrate => ammonia (M00531)
